One subsystem of F_nucleatum_subsp_animalis (behzadk/ParaGEM), a genome-scale metabolic model of an organism or community that the file does not name: 5 reactions and 4 genes.
The model file names no subsystems; reactions are grouped by the subsystem or pathway that their identifiers have in BiGG, VMH, KEGG or MetaCyc, so a group may be only a fragment of its pathway.

1. Lacaldehyde reductase (R-propane-1,2-diol forming), EC 1.1.1.77
   H+ + D-Lactaldehyde + NADH ⇌ (R)-Propane-1,2-diol + NAD+  (cytosol)
   Genes: EGQ80358_1

2. Methylglyoxal synthase, EC 4.2.3.3
   Dihydroxyacetone phosphate → Methylglyoxal + Phosphate  (cytosol)
   Genes: none (spontaneous)

3. Aldose reductase (methylglyoxal), EC 1.1.1.-
   H+ + Methylglyoxal + NADPH → Acetol + NADP+  (cytosol)
   Genes: EGQ79579_1

4. Lactoylglutathione lyase, EC 4.4.1.5
   Reduced glutathione + Methylglyoxal → (R)-S-Lactoylglutathione  (cytosol)
   Genes: EGQ80285_1

5. Hydroxyacylglutathione hydrolase, EC 3.1.2.6
   H2O + (R)-S-Lactoylglutathione → Reduced glutathione + H+ + D-Lactate  (cytosol)
   Genes: EGQ80189_1

Subsystem: Methylglyoxal Metabolism